ViNE_precursor (diCenzo-GC/ViNE_Reconstruction): GDP-L-fucose biosynthesis II (from L-fucose)
Organism: an organism or community that the file does not name
10 reactions and 5 genes.

1. fucokinase (NoduleI_FUCOKINASE-RXN_C)
   NoduleI_ATP + NoduleI_L-FUCOSE => NoduleI_PROTON + NoduleI_ADP + NoduleI_CPD-488  (C)

2. fucose-1-phosphate guanylyltransferase (NoduleI_2.7.7.30-RXN_C)
   NoduleI_PROTON + NoduleI_GTP + NoduleI_CPD-488 => NoduleI_PPI + NoduleI_GUANOSINE_DIPHOSPHATE_FUCOSE  (C)
   Genes: NoduleI_MtrunA17Chr7g0275941

3. fucokinase (NoduleIId_FUCOKINASE-RXN_C)
   NoduleIId_ATP + NoduleIId_L-FUCOSE => NoduleIId_PROTON + NoduleIId_ADP + NoduleIId_CPD-488  (C)

4. fucose-1-phosphate guanylyltransferase (NoduleIId_2.7.7.30-RXN_C)
   NoduleIId_PROTON + NoduleIId_GTP + NoduleIId_CPD-488 => NoduleIId_PPI + NoduleIId_GUANOSINE_DIPHOSPHATE_FUCOSE  (C)
   Genes: NoduleIId_MtrunA17Chr7g0275941

5. fucokinase (NoduleIIp_FUCOKINASE-RXN_C)
   NoduleIIp_ATP + NoduleIIp_L-FUCOSE => NoduleIIp_PROTON + NoduleIIp_ADP + NoduleIIp_CPD-488  (C)

6. fucose-1-phosphate guanylyltransferase (NoduleIIp_2.7.7.30-RXN_C)
   NoduleIIp_PROTON + NoduleIIp_GTP + NoduleIIp_CPD-488 => NoduleIIp_PPI + NoduleIIp_GUANOSINE_DIPHOSPHATE_FUCOSE  (C)
   Genes: NoduleIIp_MtrunA17Chr7g0275941

7. fucokinase (NoduleIZ_FUCOKINASE-RXN_C)
   NoduleIZ_ATP + NoduleIZ_L-FUCOSE => NoduleIZ_PROTON + NoduleIZ_ADP + NoduleIZ_CPD-488  (C)

8. fucose-1-phosphate guanylyltransferase (NoduleIZ_2.7.7.30-RXN_C)
   NoduleIZ_PROTON + NoduleIZ_GTP + NoduleIZ_CPD-488 => NoduleIZ_PPI + NoduleIZ_GUANOSINE_DIPHOSPHATE_FUCOSE  (C)
   Genes: NoduleIZ_MtrunA17Chr7g0275941

9. fucokinase (NoduleIII_FUCOKINASE-RXN_C)
   NoduleIII_ATP + NoduleIII_L-FUCOSE => NoduleIII_PROTON + NoduleIII_ADP + NoduleIII_CPD-488  (C)

10. fucose-1-phosphate guanylyltransferase (NoduleIII_2.7.7.30-RXN_C)
   NoduleIII_PROTON + NoduleIII_GTP + NoduleIII_CPD-488 => NoduleIII_PPI + NoduleIII_GUANOSINE_DIPHOSPHATE_FUCOSE  (C)
   Genes: NoduleIII_MtrunA17Chr7g0275941